Reactions with no subsystem in Klebsiella pneumoniae 540 1460
Subsystem of AGORA2 Klebsiella pneumoniae 540 1460, a genome-scale metabolic model of Klebsiella pneumoniae 540 1460, version 2.01. It holds 1 reaction.

- 0.0030965 10-Formyltetrahydrofolate + 0.0030965 2-Demethylmenaquinone 8 + 0.0030965 5-Methyltetrahydrofolate + 0.0030965 acyl carrier protein + 0.025011 Peptidoglycan polymer (n subunits) + 0.0030965 Adenosylcobalamin + 0.42793 L-alanine + 0.0030965 S-Adenosyl-L-methionine + 0.2467 L-arginine + 0.20083 L-asparagine + 0.20083 L-aspartate + 40.1102 ATP + 0.0030965 calcium(2+) + 0.0030965 Chloride + 0.010648 cardiolipin (tetraoctadecanoyl, n-C18:0) + 0.010648 cardiolipin (14-methyl-hexadecanoyl, anteiso-C17) + 0.010648 cardiolipin (15-methyl-hexadecanoyl, iso-C17) + 0.0030965 Coenzyme A + 0.0030965 Co2+ + 0.025011 core oligosaccharide lipid A + 0.084104 CTP + 0.0030965 Cu2+ + 0.076147 L-cysteine + 0.013745 dATP + 0.018294 dCTP + 0.018294 dGTP + DNA replication + 0.02504 dTDP-L-rhamnose + 0.013745 dTTP + 0.0030965 Flavin adenine dinucleotide oxidized + 0.0030965 Fe2+ + 0.0030965 Fe3+ + 0.21909 L-glutamine + 0.21909 L-glutamate + 0.50987 Glycine + 0.0030965 Reduced glutathione + 0.13541 GTP + 35.5403 Water + 0.079264 L-histidine + 0.2418 L-isoleucine + 0.0030965 potassium + 0.02504 KDO(2)-lipid IV(A) with laurate + 0.37539 L-leucine + 0.28544 L-lysine + 0.1278 L-methionine + 0.0030965 magnesium + 0.0030965 Mn2+ + 0.0030965 Menaquinone 8 + 0.0030965 Nicotinamide adenine dinucleotide + 0.0030965 Nicotinamide adenine dinucleotide phosphate + 0.010648 phosphatidylethanolamine (dioctadecanoyl, n-C18:0) + 0.010648 Phosphatidylethanolamine (14-methyl-hexadecanoyl, anteiso-C17) + 0.010648 Phosphatidylethanolamine (15-methyl-hexadecanoyl, iso-C17) + 0.010648 Phosphatidylglycerol (dioctadecanoyl, n-C18:0) + 0.010648 Phosphatidylglycerol (14-methyl-hexadecanoyl, anteiso-C17) + 0.010648 Phosphatidylglycerol (15-methyl-hexadecanoyl, iso-C17) + 0.15452 L-phenylalanine + 0.0030965 Protoheme + 0.18435 L-proline + Protein biosynthesis + 0.0030965 Putrescine + 0.0030965 Pyridoxal 5-phosphate + 0.0030965 Ubiquinone-8 + 0.0030965 Riboflavin + RNA transcription + 0.17946 L-serine + 0.0030965 Siroheme + 0.0030965 sulfate + 0.0030965 Spermidine + 0.0030965 5,6,7,8-Tetrahydrofolate + 0.0030965 Thiamine diphosphate + 0.21107 L-threonine + 0.047202 L-tryptophan + 0.12068 L-tyrosine + 0.025011 Undecaprenyl diphosphate + 0.090832 UTP + 0.35223 L-valine + 0.0030965 Zinc -> 0.025011 Peptidoglycan polymer (n-1 subunits) + 40 ADP + 0.0030965 apoprotein + Produced biomass + 0.0030965 Cobinamide + 0.0030965 5,6-Dimethylbenzimidazole + 40 proton + 39.9969 hydrogenphosphate + 0.4846 Diphosphate in the cytoplasm. bio1, no gene assigned.